Sphingolipid metabolism - Microbacterium sp. 1.5R
KEGG pathway micr00600
Organism: Microbacterium sp. 1.5R (Prokaryotes > Bacteria > Actinomycetota > Microbacterium)
Genes are placed on KEGG's reference pathway by orthology. The organism may not use every step.
Class: Metabolism > Lipid metabolism

## Reactions
* Digalactosylceramide => Galactosylceramide. Digalactosylceramide + H2O <=> Galactosylceramide + D-Galactose (R04019, EC 3.2.1.22). Catalysed by alpha-galactosidase: BMW26_06470, BMW26_06475, BMW26_16670, BMW26_17060.
* Sulfatide => Galactosylceramide. Sulfatide + H2O <=> Galactosylceramide + Sulfate (R04856, EC 3.1.6.1). Catalysed by arylsulfatase: BMW26_01925.
* Gangliotriaosylceramide-II3 sulfate => Lactosylceramide sulfate. Gangliotriaosylceramide-II3 sulfate + H2O <=> Lactosylceramide sulfate + N-Acetyl-D-galactosamine (R12963, EC 3.2.1.52). Catalysed by hexosaminidase: BMW26_04580, BMW26_04625.
* Globoside => alpha-D-Galactosyl-(1->4)-beta-D-galactosyl-(1->4)-beta-D-glucosyl-(1<->1)-ceramide. alpha-D-Galactosyl-(1->4)-beta-D-galactosyl-(1->4)-beta-D-glucosyl-(1<->1)-ceramide + N-Acetyl-D-galactosamine <=> Globoside + H2O (R04184, EC 3.2.1.52). Catalysed by hexosaminidase: BMW26_04580, BMW26_04625.
* alpha-D-Galactosyl-(1->4)-beta-D-galactosyl-(1->4)-beta-D-glucosyl-(1<->1)-ceramide => Lactosylceramide. alpha-D-Galactosyl-(1->4)-beta-D-galactosyl-(1->4)-beta-D-glucosyl-(1<->1)-ceramide + H2O <=> D-Galactose + Lactosylceramide (R03618, EC 3.2.1.22). Catalysed by alpha-galactosidase: BMW26_06470, BMW26_06475, BMW26_16670, BMW26_17060.
* N-Acetyl-D-galactosaminyl-(N-acetylneuraminyl)-D-galactosyl-D-glucosylceramide => GM3. N-Acetyl-D-galactosaminyl-(N-acetylneuraminyl)-D-galactosyl-D-glucosylceramide + H2O <=> GM3 + N-Acetyl-D-galactosamine (R04586, EC 3.2.1.52). Catalysed by hexosaminidase: BMW26_04580, BMW26_04625.
* GA2 => Lactosylceramide. GA2 + H2O <=> Lactosylceramide + N-Acetyl-D-galactosamine (R03492, EC 3.2.1.52). Catalysed by hexosaminidase: BMW26_04580, BMW26_04625.
